bin_013 (David-Lee86/min-com-choc): protocatechuate degradation II (ortho-cleavage pathway)
Organism: an organism or community that the file does not name
4 reactions and 1 gene.

reaction | equation | compartment | EC | gene rule | PMID
Protocatechuate:oxygen 3,4-oxidoreductase (decyclizing) | dioxygen + protocatechuate -> 2 H+ + 3-carboxy-cis,cis-muconate | cytosol | - | - | -
2-Carboxy-2,5-dihydro-5-oxofuran-2-acetate lyase (decyclizing) | H+ + 3-carboxy-cis,cis-muconate -> (2-carboxy-2,5-dihydro-5-oxofuran-2-yl)-acetate | cytosol | - | - | -
4-Carboxymuconolactone carboxy-lyase | H+ + (2-carboxy-2,5-dihydro-5-oxofuran-2-yl)-acetate -> CO2 + (4,5-dihydro-5-oxofuran-2-yl)-acetate | cytosol | - | bin_013_contig38_24716_25273_- | -
4-Carboxymethylbut-3-en-4-olide enol-lactonohydrolase | H2O + (4,5-dihydro-5-oxofuran-2-yl)-acetate -> H+ + 3-oxoadipate | cytosol | - | - | -